GCF_002814255.1 (pascalaldo/bigg_models_data): Pyruvate metabolism
Organism: an organism or community that the file does not name
13 reactions and 26 genes.
The model file names no subsystems; reactions are grouped by the subsystem or pathway that their identifiers have in BiGG, VMH, KEGG or MetaCyc, so a group may be only a fragment of its pathway.

1. Acetate kinase, EC 2.7.2.1, 2.7.2.15
   Acetate + ATP <-> Acetyl phosphate + ADP  (cytosol)
   Genes: CLOINNGCF_002814255_04985
   Rhea 11352, 11353; KEGG R00315; MetaNetX MNXR95269

2. Phosphotransacetylase, EC 2.3.1.8
   Acetyl-CoA + Phosphate <-> Acetyl phosphate + CoA  (cytosol)
   Genes: CLOINNGCF_002814255_16920
   Rhea 19521, 19522; KEGG R00230; MetaNetX MNXR103319

3. Lactate racemase, EC 5.1.2.1
   L-Lactate <-> D-Lactate  (cytosol)
   Genes: CLOINNGCF_002814255_08820
   Rhea 10960, 10961; KEGG R01450; MetaNetX MNXR101281

4. D-lactate dehydrogenase, EC 1.1.1.28
   D-Lactate + NAD+ <-> H+ + NADH + Pyruvate  (cytosol)
   Genes: CLOINNGCF_002814255_03540 or CLOINNGCF_002814255_17625
   Rhea 16369, 16370; KEGG R00704; MetaNetX MNXR101037

5. Pyruvate formate lyase, EC 2.3.1.54
   CoA + Pyruvate -> Acetyl-CoA + Formate  (cytosol)
   Genes: CLOINNGCF_002814255_05465 or CLOINNGCF_002814255_05470 or CLOINNGCF_002814255_07105 or (CLOINNGCF_002814255_06225 and CLOINNGCF_002814255_06230) or (CLOINNGCF_002814255_15120 and CLOINNGCF_002814255_19100) or (CLOINNGCF_002814255_15120 and CLOINNGCF_002814255_19220) or (CLOINNGCF_002814255_15125 and CLOINNGCF_002814255_19105)
   Rhea 11844, 11845; KEGG R00212; MetaNetX MNXR102514

6. Acetaldehyde dehydrogenase (acetylating), EC 1.2.1.10
   Acetaldehyde + CoA + NAD+ <-> Acetyl-CoA + H+ + NADH  (cytosol)
   Genes: CLOINNGCF_002814255_13555 or CLOINNGCF_002814255_16385
   Rhea 23288, 23289; KEGG R00228; MetaNetX MNXR95210

7. Sodium transport out via ABC system, EC 3.6.3.15, 3.6.3.7
   ATP [cytosol] + H2O [cytosol] + Sodium [cytosol] -> ADP [cytosol] + H+ [cytosol] + Sodium [extracellular space] + Phosphate [cytosol]
   Genes: CLOINNGCF_002814255_05865 or (CLOINNGCF_002814255_06960 and CLOINNGCF_002814255_06965 and CLOINNGCF_002814255_06970)
   Rhea 14633, 14634; MetaNetX MNXR101802

8. Oxaloacetate decarboxylase, EC 1.1.1.38, 1.1.1.40, 4.1.1.3
   H+ + Oxaloacetate -> CO2 + Pyruvate  (cytosol)
   Genes: CLOINNGCF_002814255_00470
   Rhea 15641, 15642; KEGG R00217; MetaNetX MNXR102097

9. PANO
   H2O + Methylglyoxal + NAD+ -> 2 H+ + NADH + Pyruvate  (cytosol)
   Genes: CLOINNGCF_002814255_00890

10. Alcohol dehydrogenase  reverse rxn  acetaldehyde   ethanol, EC 1.1.1.1, 1.1.1.71
   Acetaldehyde + H+ + NADH <-> Ethanol + NAD+  (cytosol)
   Genes: CLOINNGCF_002814255_16385
   Rhea 25290, 25291; KEGG R00754; MetaNetX MNXR95725

11. Alcohol dehydrogenase (ethanol), EC 1.1.1.1, 1.1.1.71
   Ethanol + NAD+ <-> Acetaldehyde + H+ + NADH  (cytosol)
   Genes: CLOINNGCF_002814255_13555
   Rhea 25290, 25291; KEGG R00754; MetaNetX MNXR95725

12. MLG
   Reduced glutathione + H+ + Methylglyoxal -> S-lactoyl-glutathione  (cytosol)
   Genes: CLOINNGCF_002814255_01585 or CLOINNGCF_002814255_11285

13. SLGH
   H2O + S-lactoyl-glutathione -> Reduced glutathione + 2 H+ + D-Lactate  (cytosol)
   Genes: CLOINNGCF_002814255_04365